Cardiolipin Biosynthesis CL(a-13:0/i-19:0/a-17:0/a-17:0) (SMP0047570, PW048476)

Organism: Homo sapiens
Category: Disease

Summary
Cardiolipin (CL) is an important component of the inner mitochondrial membrane where it constitutes about 20% of the total lipid composition. It is essential for the optimal function of numerous enzymes that are involved in mitochondrial energy metabolism. (Wikipedia) Cardiolipin biosynthesis occurs mainly in the mitochondria, but there also exists an alternative synthesis route for CDP-diacylglycerol that takes place in the endoplasmic reticulum. This second route may supplement this pathway. All membrane-localized enzymes are coloured dark green in the image. First, dihydroxyacetone phosphate (or glycerone phosphate) from glycolysis is used by the cytosolic enzyme glycerol-3-phosphate dehydrogenase [NAD(+)] to synthesize sn-glycerol 3-phosphate. Second, the mitochondrial outer membrane enzyme glycerol-3-phosphate acyltransferase esterifies an acyl-group to the sn-1 position of sn-glycerol 3-phosphate to form 1-acyl-sn-glycerol 3-phosphate (lysophosphatidic acid or LPA). Third, the enzyme 1-acyl-sn-glycerol-3-phosphate acyltransferase converts LPA into phosphatidic acid (PA or 1,2-diacyl-sn-glycerol 3-phosphate) by esterifying an acyl-group to the sn-2 position of the glycerol backbone. PA is then transferred to the inner mitochondrial membrane to continue cardiolipin synthesis. Fourth, magnesium-dependent phosphatidate cytidylyltransferase catalyzes the conversion of PA into CDP-diacylglycerol. Fifth, CDP-diacylglycerol--glycerol-3-phosphate 3-phosphatidyltransferase synthesizes phosphatidylglycerophosphate (PGP). Sixth, phosphatidylglycerophosphatase and protein-tyrosine phosphatase dephosphorylates PGP to form phosphatidylglycerol (PG). Last, cardiolipin synthase catalyzes the synthesis of cardiolipin by transferring a phosphatidyl group from a second CDP-diacylglycerol to PG. It requires a divalent metal cation cofactor. Newly synthesized cardiolipins undergo remodeling, a process carried out by the enzyme tafazzin. A mutated tafazzin gene disrupts this post-synthetic remodeling and causes Barth syndrome (BTHS), an X-linked human disease (PMID: 16973164). BTHS patients seem to lack acyl specificity and consequently, many potential cardiolipin species can exist (PMID: 16226238).

Reactions and transport
1. NADH + Dihydroxyacetone phosphate + Hydrogen Ion => NAD + Glycerol 3-phosphate; catalyst: Glycerol-3-phosphate dehydrogenase [NAD(+)], cytoplasmic (GPD1)
2. Anteisotridecanoyl-CoA + Glycerol 3-phosphate => Coenzyme A + LPA(a-13:0/0:0); catalyst: Glycerol-3-phosphate acyltransferase 1, mitochondrial (GPAM)
3. LPA(a-13:0/0:0) + Isononadecanoyl-CoA => Coenzyme A + PA(a-13:0/i-19:0); catalyst: 1-acyl-sn-glycerol-3-phosphate acyltransferase epsilon (AGPAT5)
4. Cytidine triphosphate + PA(a-13:0/i-19:0) => CDP-DG(a-13:0/i-19:0) + Pyrophosphate; catalyst: Phosphatidate cytidylyltransferase 2 (CDS2); EC 2.7.7.41
5. CDP-DG(a-13:0/i-19:0) + Glycerol 3-phosphate => Cytidine monophosphate + PGP(a-13:0/i-19:0); catalyst: CDP-diacylglycerol--glycerol-3-phosphate 3-phosphatidyltransferase, mitochondrial (PGS1); EC 2.7.8.5
6. Water + PGP(a-13:0/i-19:0) => PG(a-13:0/i-19:0) + Phosphate; catalyst: Phosphatidylglycerophosphatase and protein-tyrosine phosphatase 1 (PTPMT1)
7. PG(a-13:0/i-19:0) + CDP-DG(a-17:0/a-17:0) => Cytidine monophosphate + CL(a-13:0/i-19:0/a-17:0/a-17:0); catalyst: Cardiolipin synthase (CRLS1)

Linked pathways
Glycolysis via Dihydroxyacetone phosphate

Proteins
Phosphatidate cytidylyltransferase 2 (CDS2, O95674); Cardiolipin synthase (CRLS1, Q9UJA2); CDP-diacylglycerol--glycerol-3-phosphate 3-phosphatidyltransferase, mitochondrial (PGS1, Q32NB8); Glycerol-3-phosphate acyltransferase 1, mitochondrial (GPAM, Q9HCL2); Glycerol-3-phosphate dehydrogenase [NAD(+)], cytoplasmic (GPD1, P21695); Phosphatidylglycerophosphatase and protein-tyrosine phosphatase 1 (PTPMT1, Q8WUK0); 1-acyl-sn-glycerol-3-phosphate acyltransferase epsilon (AGPAT5, Q9NUQ2)

Metabolites
Anteisotridecanoyl-CoA; CDP-DG(a-13:0/i-19:0); CDP-DG(a-17:0/a-17:0); CL(a-13:0/i-19:0/a-17:0/a-17:0); Coenzyme A; Cytidine monophosphate; Cytidine triphosphate; Dihydroxyacetone phosphate; Glycerol 3-phosphate; Hydrogen Ion; Isononadecanoyl-CoA; LPA(a-13:0/0:0); NAD; NADH; PA(a-13:0/i-19:0); PG(a-13:0/i-19:0); PGP(a-13:0/i-19:0); Phosphate; Pyrophosphate; Water

References
PMID 16678169, PMID 21173190, PMID 22409430, PMID 18238778, PMID 16460752, PMID 24549054, PMID 7772607, PMID 14702039, PMID 17974005